Nitrogen metabolism - Dehalococcoides mccartyi CBDB1
KEGG pathway deh00910
Organism: Dehalococcoides mccartyi CBDB1 (Prokaryotes > Bacteria > Chloroflexota > Dehalococcoides)
Projected from a reference pathway through KEGG orthologs, so not all of it need apply to this organism.
Class: Metabolism > Energy metabolism

## Reactions
  Ammonia => L-Glutamine. ATP + L-Glutamate + Ammonia <=> ADP + Orthophosphate + L-Glutamine (R00253, EC 6.3.1.2). Catalysed by glutamine synthetase: glnA (cbdbA1050), glnA (cbdbA1568).
  L-Glutamate <=> Ammonia. L-Glutamate + NADP+ + H2O <=> 2-Oxoglutarate + Ammonia + NADPH + H+ (R00248, EC 1.4.1.13). Catalysed by glutamate synthase (NADPH) small chain: gltA (cbdbA46).
  L-Glutamine => L-Glutamate. 2 L-Glutamate + NADP+ <=> L-Glutamine + 2-Oxoglutarate + NADPH + H+ (R00114, EC 1.4.1.13). Catalysed by glutamate synthase (NADPH) small chain: gltA.
